SRR9220622.asm1 (Gibbons-Lab/2021_microbiome_course_data): Phosphonate and phosphinate metabolism
Organism: an organism or community that the file does not name
3 reactions and 1 gene.
The model file names no subsystems; reactions are grouped by the subsystem or pathway that their identifiers have in BiGG, VMH, KEGG or MetaCyc, so a group may be only a fragment of its pathway.

- 2-Aminoethylphosphonate + Pyruvate ⇌ L-Alanine + Phosphonoacetaldehyde + H+ in the cytosol. 2 aminoethylphosphonate pyruvate transaminase, no gene assigned.
- NADH + O2 + Phosphonoacetaldehyde ⇌ H2O + NAD+ + Phosphonoacetate in the cytosol. Phosphonoaldehyde dehydrogenase   NADH, no gene assigned.
- H2O + Phosphonoacetate → Acetate + Phosphate in the cytosol. Phosphonoacetate hydrolase, encoded by k141_449_14.